Carbon fixation in photosynthetic organisms - Mesomycoplasma hyorhinis GDL-1
KEGG pathway mhh00710
Organism: Mesomycoplasma hyorhinis GDL-1 (Prokaryotes > Bacteria > Mycoplasmatota > Mesomycoplasma)
Genes are placed on KEGG's reference pathway by orthology. The organism may not use every step.
Class: Metabolism > Energy metabolism

Reductive pentose phosphate cycle (Calvin cycle) (module M00165, partly present):
1) CO2 + D-Ribulose 1,5-bisphosphate => 3-Phospho-D-glycerate. Reaction R00024. No gene is listed for this step.
2) 3-Phospho-D-glycerate => 3-Phospho-D-glyceroyl phosphate. ATP + 3-Phospho-D-glycerate <=> ADP + 3-Phospho-D-glyceroyl phosphate (R01512, EC 2.7.2.3). Catalysed by phosphoglycerate kinase: pgk (MYM_0459).
3) 3-Phospho-D-glyceroyl phosphate => D-Glyceraldehyde 3-phosphate. D-Glyceraldehyde 3-phosphate + Orthophosphate + NAD+ <=> 3-Phospho-D-glyceroyl phosphate + NADH + H+ (R01061, EC 1.2.1.12). Catalysed by glyceraldehyde 3-phosphate dehydrogenase (phosphorylating): gap (MYM_0671).
4) D-Glyceraldehyde 3-phosphate <=> Glycerone phosphate (R01015, EC 5.3.1.1). Catalysed by triosephosphate isomerase (TIM): tpiA (MYM_0166).
5) D-Glyceraldehyde 3-phosphate + Glycerone phosphate => D-Fructose 1,6-bisphosphate. D-Fructose 1,6-bisphosphate <=> Glycerone phosphate + D-Glyceraldehyde 3-phosphate (R01068, EC 4.1.2.13). Catalysed by fructose-bisphosphate aldolase, class II: fba (MYM_0096).
6) D-Fructose 1,6-bisphosphate => D-Fructose 6-phosphate. Reaction R00762. No gene is listed for this step.
7) D-Fructose 6-phosphate + D-Glyceraldehyde 3-phosphate <=> D-Erythrose 4-phosphate + D-Xylulose 5-phosphate (R01067, EC 2.2.1.1). Catalysed by transketolase: tkt (MYM_0220).
8) D-Erythrose 4-phosphate + Glycerone phosphate => Sedoheptulose 1,7-bisphosphate. Sedoheptulose 1,7-bisphosphate <=> Glycerone phosphate + D-Erythrose 4-phosphate (R01829, EC 4.1.2.13). Catalysed by fructose-bisphosphate aldolase, class II: fba.
9) From the product of step 7: D-Erythrose 4-phosphate + D-Fructose 6-phosphate => Sedoheptulose 7-phosphate + D-Glyceraldehyde 3-phosphate. Reaction R08575. No gene is listed for this step.
10) From the product of step 8: Sedoheptulose 1,7-bisphosphate => Sedoheptulose 7-phosphate. Reaction R01845. No gene is listed for this step.
11) Sedoheptulose 7-phosphate + D-Glyceraldehyde 3-phosphate <=> D-Ribose 5-phosphate + D-Xylulose 5-phosphate (R01641, EC 2.2.1.1). Catalysed by transketolase: tkt.
12) D-Ribose 5-phosphate <=> D-Ribulose 5-phosphate (R01056, EC 5.3.1.6). Catalysed by ribose 5-phosphate isomerase B: rpiB (MYM_0696).
13) From the product of step 11: D-Xylulose 5-phosphate => D-Ribulose 5-phosphate. D-Ribulose 5-phosphate <=> D-Xylulose 5-phosphate (R01529, EC 5.1.3.1). Catalysed by ribulose-phosphate 3-epimerase: rpe (MYM_0438).
14) D-Ribulose 5-phosphate => D-Ribulose 1,5-bisphosphate. Reaction R01523. No gene is listed for this step.
